382_genome (pavan-kumar-s/community_modelling): chitin degradation II (Vibrio)
Organism: an organism or community that the file does not name
8 reactions and 1 gene.

1. chitobiose N-acetylglucosaminohydrolase, EC 3.2.1.52, 3.2.1.29, 3.2.1.30
   H2O + Chitobiose -> 2 N-Acetyl-D-glucosamine  (cytosol)
   Genes: NODE_2_272239_273261
   KEGG R00022, R06141; MetaNetX MNXR95628

2. beta-D-Galactosyl-1,4-beta-D-glucosylceramide N-acetylhexosaminohydrolase, EC 3.2.1.52, 3.2.1.29, 3.2.1.30
   H2O + GA2 -> LacCer + N-Acetyl-D-chondrosamine  (cytosol)
   Genes: NODE_2_272239_273261
   KEGG R03492, R06001; MetaNetX MNXR108207

3. Trihexosylceramide N-acetylhexosaminohydrolase, EC 3.2.1.52, 3.2.1.29, 3.2.1.30
   H2O + Globoside -> N-Acetyl-D-chondrosamine + Trihexosylceramide  (cytosol)
   Genes: NODE_2_272239_273261
   KEGG R04184, R05963; MetaNetX MNXR108717

4. N-Acetyl-D-galactosaminyl-(N-acetylneuraminyl)-D-galactosyl-D- glucosylceramide N-acetylhexosaminohydrolase, EC 3.2.1.52, 3.2.1.29, 3.2.1.30
   H2O + GM2 -> N-Acetyl-D-chondrosamine + GM3  (cytosol)
   Genes: NODE_2_272239_273261
   KEGG R04586, R06004; MetaNetX MNXR108983

5. chitobiose N-acetylglucosaminohydrolase, EC 3.2.1.52, 3.2.1.29, 3.2.1.30
   H2O + Chitobiose -> 2 N-Acetyl-beta-D-glucosamine  (cytosol)
   Genes: NODE_2_272239_273261

6. beta-D-Galactosyl-1,4-beta-D-glucosylceramide N-acetylhexosaminohydrolase, EC 3.2.1.52, 3.2.1.29, 3.2.1.30
   H2O + GA2 -> LacCer + N-Acetyl-beta-D-galactosamine  (cytosol)
   Genes: NODE_2_272239_273261

7. Trihexosylceramide N-acetylhexosaminohydrolase, EC 3.2.1.52, 3.2.1.29, 3.2.1.30
   H2O + Globoside -> Trihexosylceramide + N-Acetyl-beta-D-galactosamine  (cytosol)
   Genes: NODE_2_272239_273261

8. N-Acetyl-D-galactosaminyl-(N-acetylneuraminyl)-D-galactosyl-D- glucosylceramide N-acetylhexosaminohydrolase, EC 3.2.1.52, 3.2.1.29, 3.2.1.30
   H2O + GM2 -> GM3 + N-Acetyl-beta-D-galactosamine  (cytosol)
   Genes: NODE_2_272239_273261